657317.3 (emmamglass/PATHGENN): genome-scale metabolic model of Agathobacter rectalis M104/1
File 657317.3.sbml in the GitHub repository emmamglass/PATHGENN.

The model has 982 reactions, 1040 metabolites and 861 genes. Metabolites by compartment: cytosol 1002, extracellular 38.
The model file names no subsystems; reactions are grouped by the subsystem or pathway that their identifiers have in BiGG, VMH, KEGG or MetaCyc, so a group may be only a fragment of its pathway.

Subsystems (reactions, genes):
- Reactions with no subsystem: 90, 158
- Purine metabolism: 64, 83
- Pyrimidine metabolism: 50, 48
- Exchange and demand reactions: 41, 0
- Porphyrin and chlorophyll metabolism: 38, 45
- Fatty acid biosynthesis: 35, 14
- Transport: 33, 0
- Glycolysis / Gluconeogenesis: 26, 40
- Cysteine and methionine metabolism: 23, 30
- Phenylalanine, tyrosine and tryptophan biosynthesis: 22, 28
- Arginine and proline metabolism: 22, 26
- Glycine, serine and threonine metabolism: 21, 22
- Galactose metabolism: 21, 26
- Nicotinate and nicotinamide metabolism: 19, 20
- Valine, leucine and isoleucine biosynthesis: 18, 15
- Alanine, aspartate and glutamate metabolism: 17, 23
- Pentose phosphate pathway: 16, 25
- Amino sugar and nucleotide sugar metabolism: 16, 18
- Starch and sucrose metabolism: 15, 33
- Glycerophospholipid metabolism: 14, 21
- One carbon pool by folate: 14, 10
- Pantothenate and CoA biosynthesis: 14, 16
- Terpenoid backbone biosynthesis: 14, 13
- Ubiquinone and other terpenoid-quinone biosynthesis: 14, 13
- Pentose and glucuronate interconversions: 13, 10
- Vitamin B6 metabolism: 12, 8
- Lysine biosynthesis: 11, 24
- Fructose and mannose metabolism: 11, 23
- Phenylalanine metabolism: 10, 15
- Riboflavin metabolism: 10, 11
- Histidine metabolism: 10, 11
- Methane metabolism: 10, 14
- Valine, leucine and isoleucine degradation: 10, 4
- Thiamine metabolism: 9, 9
- Pyruvate metabolism: 8, 16
- Glyoxylate and dicarboxylate metabolism: 8, 13
- Glycerolipid metabolism: 8, 15
- Fatty acid elongation: 8, 4
- Peptidoglycan biosynthesis: 8, 9
- Glutathione metabolism: 8, 6
- Drug metabolism - other enzymes: 8, 8
- Folate biosynthesis: 7, 9
- Propanoate metabolism: 7, 7
- Citrate cycle (TCA cycle): 6, 8
- Selenocompound metabolism: 6, 20
- Chlorocyclohexane and chlorobenzene degradation: 6, 2
- Glucosinolate biosynthesis: 6, 1
- Fatty Acid Degradation: 5, 9
- Lipopolysaccharide biosynthesis: 5, 5
- Nitrogen metabolism: 5, 13
- Streptomycin biosynthesis: 5, 9
- Sphingolipid metabolism: 4, 11
- D-Glutamine and D-glutamate metabolism: 4, 4
- Sulfur metabolism: 4, 7
- Limonene and pinene degradation: 4, 4
- Primary bile acid biosynthesis: 4, 2
- Aminobenzoate degradation: 3, 5
- D-Alanine metabolism: 3, 6
- beta-Alanine metabolism: 3, 3
- Toluene degradation: 3, 1
- Drug metabolism - cytochrome P450: 3, 1
- Cyanoamino acid metabolism: 3, 6
- Monoterpenoid biosynthesis: 3, 1
- Biotin metabolism: 3, 3
- Taurine and hypotaurine metabolism: 3, 3
- Butanoate metabolism: 3, 2
- Benzoate degradation: 3, 3
- Tryptophan metabolism: 2, 4
- Chloroalkane and chloroalkene degradation: 2, 7
- molybdenum cofactor biosynthesis: 2, 5
- Aminoacyl-tRNA biosynthesis: 2, 4
- Fluorobenzoate degradation: 2, 1
- Metabolism of xenobiotics by cytochrome P450: 2, 2
- Naphthalene degradation: 2, 3
- Tyrosine metabolism: 2, 3
- Carbon fixation in photosynthetic organisms: 2, 6
- Phenylpropanoid biosynthesis: 2, 6
- Arachidonic acid metabolism: 2, 1
- fatty acid beta-oxidation II (peroxisome): 1, 2
- Biosynthesis of vancomycin group antibiotics: 1, 1
- citrate lyase activation: 1, 1
- Steroid hormone biosynthesis: 1, 1
- Biosynthesis of unsaturated fatty acids: 1, 4
- Styrene degradation: 1, 3
- Butirosin and neomycin biosynthesis: 1, 1
- N-Glycan biosynthesis: 1, 3
- lactose degradation II: 1, 7
- Retinol metabolism: 1, 1
- Biosynthesis of ansamycins: 1, 4
- superpathway of seleno-compound metabolism: 1, 3
- Polyketide sugar unit biosynthesis: 1, 1
- Steroid degradation: 1, 1
- trehalose degradation I (low osmolarity): 1, 1
- glycerol degradation V: 1, 3
- Biosynthesis of type II polyketide products: 1, 1
- Caprolactam degradation: 1, 2
- acetyl-CoA fermentation to butanoate II: 1, 1
- C5-Branched dibasic acid metabolism: 1, 1
- Carotenoid biosynthesis: 1, 1
- cyanate degradation: 1, 1
- enterobacterial common antigen biosynthesis: 1, 0
- L-lysine biosynthesis I: 1, 0
- palmitate biosynthesis I (animals and fungi): 1, 0
- poly(ribitol phosphate) wall teichoic acid biosynthesis I (B. subtilis): 1, 0
- rubber biosynthesis: 1, 0
- vanillin biosynthesis I: 1, 0
- iron reduction and absorption: 1, 0
- C4 photosynthetic carbon assimilation cycle, NAD-ME type: 1, 0

Biomass reaction Biomass Reaction: 0.4 Protein biosynthesis + 0.15 RNA transcription + 0.05 DNA replication + 0.05 Lipid + 0.2 Cell Wall polymer + 0.2 Cofactor Pool + 20 H2O + 20 ATP => Biomass + 20 ADP + 20 Phosphate